Sphingolipid metabolism in Lactobacillus taiwanensis
Subsystem of Lactobacillus taiwanensis strain 601a (Tjmoutinho/Lactobacillus), a genome-scale metabolic model of Lactobacillus taiwanensis. It holds 3 reactions and 2 genes.
The model file names no subsystems; reactions are grouped by the subsystem or pathway that their identifiers have in BiGG, VMH, KEGG or MetaCyc, so a group may be only a fragment of its pathway.

reaction | equation | compartment | EC | gene rule | PMID
rxn11567_c: beta-D-Galactosyl-1,4-beta-D-glucosylceramide galactohydrolase | H2O + LacCer <=> Galactose + Glucocerebroside | cytosol | 3.2.1.23 | 508451_._10_._peg_._1321 | -
rxn02409_c: beta-D-Galactosyl-1,4-beta-D-glucosylceramide galactohydrolase | H2O + LacCer <=> beta D-Galactose + Glucocerebroside | cytosol | 3.2.1.23 | 508451_._10_._peg_._1321 | -
rxn01844_c: Sphingomyelin cholinephosphohydrolase | H2O + Sphingomyelin <=> H+ + Ceramide + Phosphocholine | cytosol | 3.1.4.12 | 508451_._10_._peg_._1532 | -

Genes: 508451_._10_._peg_._1321, 508451_._10_._peg_._1532